Glyoxylate and dicarboxylate metabolism - Sphingobacterium sp. CZ-2
KEGG pathway sphz00630
Organism: Sphingobacterium sp. CZ-2 (Prokaryotes > Bacteria > Bacteroidota > Sphingobacterium)
Derived from the reference map by orthology, which does not show that the pathway is active here.
Class: Metabolism > Carbohydrate metabolism

## Glyoxylate cycle (module M00012, partly present)
(1) Acetyl-CoA + Oxaloacetate <=> Citrate. Citrate + CoA <=> Acetyl-CoA + H2O + Oxaloacetate (R00351, EC 2.3.3.1, 2.3.3.5). Catalysed by citrate synthase: E3D81_02050; 2-methylcitrate synthase: prpC (E3D81_13880).
(2) Citrate <=> cis-Aconitate. Citrate <=> cis-Aconitate + H2O (R01325, EC 4.2.1.3). Catalysed by aconitate hydratase A / 2-methylisocitrate dehydratase: E3D81_05605.
(3) cis-Aconitate <=> Isocitrate. Isocitrate <=> cis-Aconitate + H2O (R01900, EC 4.2.1.3). Catalysed by aconitate hydratase A / 2-methylisocitrate dehydratase: E3D81_05605.
(4) Isocitrate => Glyoxylate. Reaction R00479. No gene is listed for this step.
(5) Acetyl-CoA + Glyoxylate => (S)-Malate. Reaction R00472 or R00473 then R10612. No gene is listed for this step.
(6) (S)-Malate <=> Oxaloacetate. (S)-Malate + NAD+ <=> Oxaloacetate + NADH + H+ (R00342, EC 1.1.1.37). Catalysed by malate dehydrogenase: E3D81_11855.

## Further reactions
  Acetyl-CoA => Acetoacetyl-CoA. 2 Acetyl-CoA <=> CoA + Acetoacetyl-CoA (R00238, EC 2.3.1.9). Catalysed by acetyl-CoA C-acetyltransferase: E3D81_02105.
  Hydrogen peroxide => Oxygen. 2 Hydrogen peroxide <=> Oxygen + 2 H2O (R00009, EC 1.11.1.6). Catalysed by catalase: E3D81_13975.
  Glycine => L-Serine. 5,10-Methylenetetrahydrofolate + Glycine + H2O <=> Tetrahydrofolate + L-Serine (R00945, EC 2.1.2.1). Catalysed by glycine hydroxymethyltransferase: E3D81_08980.
  Glycine => Ammonia. Glycine + Tetrahydrofolate + NAD+ <=> 5,10-Methylenetetrahydrofolate + Ammonia + CO2 + NADH + H+ (R01221, EC 1.4.1.27). Catalysed by glycine cleavage system P protein (glycine dehydrogenase): gcvP (E3D81_16940); dihydrolipoyl dehydrogenase: lpdA (E3D81_02870), lpdA (E3D81_02885); glycine cleavage system T protein (aminomethyltransferase): gcvT (E3D81_17025); glycine cleavage system H protein: gcvH (E3D81_00175).
  L-Glutamate => L-Glutamine. ATP + L-Glutamate + Ammonia <=> ADP + Orthophosphate + L-Glutamine (R00253, EC 6.3.1.2). Catalysed by glutamine synthetase: E3D81_03080.
  Hydroxypyruvate <=> 2-Hydroxy-3-oxopropanoate (R01394, EC 5.3.1.22). Catalysed by hydroxypyruvate isomerase: E3D81_06440.
  Acetate => Acetyl-CoA. ATP + Acetate + CoA <=> AMP + Diphosphate + Acetyl-CoA (R00235, EC 6.2.1.1). Catalysed by acetyl-CoA synthetase: acs (E3D81_08550).
  4-Hydroxy-2-oxoglutarate <=> Pyruvate + Glyoxylate (R00470, EC 4.1.3.42). Catalysed by 2-dehydro-3-deoxyphosphogluconate aldolase / (4S)-4-hydroxy-2-oxoglutarate aldolase: E3D81_09340.

## Modules complete in this genome
  Glycine cleavage system (M00621)
